Porphyrin and chlorophyll metabolism in Mycoplasmoides pneumoniae M2592
Subsystem of 1280940.3 (emmamglass/Bacterial_Pathogens_GENRE_Database), a genome-scale metabolic model of Mycoplasmoides pneumoniae M2592. It holds 4 reactions and 3 genes.
The model file names no subsystems; reactions are grouped by the subsystem or pathway that their identifiers have in BiGG, VMH, KEGG or MetaCyc, so a group may be only a fragment of its pathway.
Gene identifiers with a prefix, such as pth:PTH_0951, appear to be sequence matches in KEGG and can belong to other species.

1. S-Adenosyl-L-Methionine:Cobalt-Precorrin-5B (C1)-Methyltransferase, EC 2.1.1.195
   Cobalt-precorrin 5B + S-Adenosyl-L-methionine ⇌ Cobalt-precorrin 6 + S-Adenosyl-homocysteine + H+  (cytosol)
   Genes: pth:PTH_0951

2. Anaerobic Cobalt Chelatase, EC 4.99.1.3
   Co2+ + Sirohydrochlorin ⇌ Cobalt-precorrin 2 + 2 H+  (cytosol)
   Genes: kal:KALB_1452

3. Glutamate--Trna Ligase, EC 6.1.1.17, 6.1.1.24
   tRNA-Glu + ATP + L-Glutamate ⇌ L-Glutamyl-tRNA-Glu + PPi + AMP + H+  (cytosol)
   Genes: mpj:MPNE_0790

4. Protoporphyrinogen-IX:oxygen oxidoreductase, EC 1.3.3.4
   3 O2 + 2 ProtoporphyrinogenIX ⇌ 6 H2O + 2 Protoporphyrin  (cytosol)

Genes: pth:PTH_0951, kal:KALB_1452, mpj:MPNE_0790